Glucosinolate biosynthesis in Bacillus cereus (strain ATCC 14579 / DSM 31)
Subsystem of Path2Models BMID000000140291, a genome-scale metabolic model of Bacillus cereus (strain ATCC 14579 / DSM 31). It holds 4 reactions and 6 genes.
The model assigns no subsystems; reactions are grouped by the KEGG pathway of their KEGG reaction, so a group may be only a fragment of its pathway. Arrows are two-way because the pipeline did not curate directions.

reaction | equation | compartment | EC | gene rule | PMID
L-methionine:2-oxo-acid aminotransferase | 4-methylthio-2-oxobutanoate + an L-amino acid ⇌ a 2-oxocarboxylate + L-methionine zwitterion | intracellular | 2.6.1.-, 2.6.1.88 | MetaCyc_GJEU_4895_MONOMER | -
L-Valine:2-oxoglutarate aminotransferase | 3-methyl-2-oxobutanoate + L-glutamate ⇌ L-valine zwitterion + 2-oxoglutarate | intracellular | 2.6.1.42, 2.6.1.6 | BC1396 or BC1776 or BC4162 or MetaCyc_GJEU_1396_MONOMER or MetaCyc_GJEU_1776_MONOMER | -
L-Isoleucine:2-oxoglutarate aminotransferase | 2-oxoglutarate + L-isoleucine zwitterion ⇌ (S)-3-methyl-2-oxovalerate + L-glutamate | intracellular | 2.6.1.42, 2.6.1.67 | BC1396 or BC1776 or BC4162 or MetaCyc_GJEU_1396_MONOMER or MetaCyc_GJEU_1776_MONOMER | -
L-Leucine:2-oxoglutarate aminotransferase | 4-methyl-2-oxopentanoate + L-glutamate ⇌ L-leucine zwitterion + 2-oxoglutarate | intracellular | 2.6.1.42, 2.6.1.6, 2.6.1.67 | BC1396 or BC1776 or BC4162 or MetaCyc_GJEU_1396_MONOMER or MetaCyc_GJEU_1776_MONOMER | -

Genes: BC1396, BC1776, BC4162, MetaCyc_GJEU_1396_MONOMER, MetaCyc_GJEU_1776_MONOMER, MetaCyc_GJEU_4895_MONOMER